Lipopolysaccharide biosynthesis in Escherichia coli DEC13B
Subsystem of AGORA2 Escherichia coli DEC13B, a genome-scale metabolic model of Escherichia coli DEC13B, version 2.01. It holds 31 reactions and 31 genes.

- phosphate + Sucrose <-> D-Fructose + D-Glucose 1-phosphate in the cytosol. Glucosyltransferase IV, reversible (EC 2.4.1.-), encoded by WP_000810500.1. MetaNetX MNXR79288.
- D-Arabinose 5-phosphate + H2O + Phosphoenolpyruvate <-> 3-Deoxy-D-manno-octulosonate 8-phosphate + phosphate in the cytosol. 3-deoxy-D-manno-octulosonic-acid 8-phosphate synthease, reversible (EC 2.5.1.55), encoded by BE67_RS16070. MetaNetX MNXR3176.
- H2O + 3-Deoxy-D-manno-octulosonate 8-phosphate -> 3-Deoxy-D-manno-2-octulosonate + phosphate in the cytosol. 3-deoxy-manno-octulosonate-8-phosphatase (EC 3.1.3.45), encoded by BE67_RS06400. MetaNetX MNXR3175.
- CTP + 3-Deoxy-D-manno-2-octulosonate -> CMP-3-deoxy-D-manno-octulosonate + Diphosphate in the cytosol. 3-deoxy-manno-octulosonate cytidylyltransferase (EC 2.7.7.38), encoded by (WP_000011590.1 or BE67_RS17370) or (BE67_RS0121650 or WP_000922446.1). MetaNetX MNXR69298.
- CMP-3-deoxy-D-manno-octulosonate + KDO-lipid IV(A) <-> CMP + H+ + KDO(2)-lipid IV(A) in the cytosol. 3-deoxy-D-manno-octulosonic acid transferase (EC 2.4.99.13), no gene assigned. MetaNetX MNXR3620.
- Dodecanoyl-ACP (n-C12:0ACP) + KDO(2)-lipid IV(A) -> acyl carrier protein + KDO(2)-lipid IV(A) with laurate in the cytosol. Endotoxin Synthesis (lauroyl transferase) (EC 2.3.1.-), encoded by BE67_RS10625 or BE67_RS16745 or BE67_RS13250. MetaNetX MNXR37169.
- KDO(2)-lipid IV(A) with laurate + Myristoyl-ACP (n-C14:0ACP) -> acyl carrier protein + KDO(2)-lipid (A) in the cytosol. Endotoxin Synthesis (myristoyl transferase) (EC 2.3.1.-), encoded by WP_001295501.1. MetaNetX MNXR26675.
- ADP-L-glycero-D-manno-heptose + KDO(2)-lipid (A) -> ADP + H+ + heptosyl-kdo2-lipidA in the cytosol. heptosyltransferase I (LPS core synthesis) (EC 2.4.1.-), encoded by BE67_RS04350. MetaNetX MNXR2941.
- ADP-L-glycero-D-manno-heptose + heptosyl-kdo2-lipidA -> ADP + H+ + heptosyl-heptosyl-kdo2-lipidA in the cytosol. heptosyltransferase II (LPS core synthesis) (EC 2.4.1.-), encoded by BE67_RS04355. MetaNetX MNXR2942.
- ATP + heptosyl-heptosyl-kdo2-lipidA -> ADP + H+ + phospho-heptosyl-heptosyl-kdo2-lipidA in the cytosol. LPS heptose kinase I (LPS core synthesis) (EC 2.7.1.166), encoded by BE67_RS04325. MetaNetX MNXR69227.
- ADP-L-glycero-D-manno-heptose + phospho-heptosyl-heptosyl-kdo2-lipidA -> ADP + H+ + heptosyl-phospho-heptosyl-heptosyl-kdo2-lipidA in the cytosol. heptosyltransferase III (LPS core synthesis) (EC 2.4.1.-), encoded by BE67_RS04315. MetaNetX MNXR83108.
- ATP + heptosyl-phospho-heptosyl-heptosyl-kdo2-lipidA -> ADP + H+ + phospho-heptosyl-phospho-heptosyl-heptosyl-kdo2-lipidA in the cytosol. LPS heptose kinase II (LPS core synthesis) (EC 2.7.1.167), encoded by BE67_RS0123555. MetaNetX MNXR69228.
- CMP-3-deoxy-D-manno-octulosonate + phospho-heptosyl-phospho-heptosyl-heptosyl-kdo2-lipidA -> CMP + H+ + kdo-phospho-heptosyl-phospho-heptosyl-heptosyl-kdo2-lipidA in the cytosol. 3-deoxy-D-manno-octulosonic acid transferase III (LPS core biosynthesis) (EC 2.4.99.12), no gene assigned. MetaNetX MNXR69478.
- dTDP-L-rhamnose + kdo-phospho-heptosyl-phospho-heptosyl-heptosyl-kdo2-lipidA -> dTDP + H+ + inner core oligosaccharide lipid A (E coli) in the cytosol. rhamnosyltransferase I (LPS core biosynthesis) (EC 2.4.1.-), no gene assigned. MetaNetX MNXR94267.
- inner core oligosaccharide lipid A (E coli) + UDPglucose -> glucosyl-inner core oligosaccharide lipid A + H+ + UDP in the cytosol. glucosyltransferase I (LPS core synthesis) (EC 2.4.1.-), encoded by BE67_RS04320. MetaNetX MNXR94192.
- glucosyl-inner core oligosaccharide lipid A + UDPglucose -> galactosyl-glucosyl-inner core oligosaccharide lipid A + H+ + UDP in the cytosol. galactosyltransferase I (LPS core synthesis) (EC 2.4.1.-), no gene assigned. MetaNetX MNXR69104.
- galactosyl-glucosyl-inner core oligosaccharide lipid A + UDPglucose -> glucosyl-galactosyl-glucosyl-inner core oligosaccharide lipid A + H+ + UDP in the cytosol. glucosyltransferase II (LPS core synthesis) (EC 2.4.1.-), encoded by BE67_RS04330. MetaNetX MNXR69158.
- glucosyl-galactosyl-glucosyl-inner core oligosaccharide lipid A + UDPglucose -> glucosyl-glucosyl-galactosyl-glucosyl-inner core oligosaccharide lipid A + H+ + UDP in the cytosol. glucosyltransferase III (LPS core synthesis) (EC 2.4.1.-), no gene assigned. MetaNetX MNXR69159.
- ADP-L-glycero-D-manno-heptose + glucosyl-glucosyl-galactosyl-glucosyl-inner core oligosaccharide lipid A -> ADP + core oligosaccharide lipid A + H+ in the cytosol. heptosyltransferase IV (LPS core synthesis) (EC 2.4.1.56), encoded by BE67_RS04340. MetaNetX MNXR83109.
- CMP-3-deoxy-D-manno-octulosonate + 2,3,23-Tetrakis(beta-hydroxymyristoyl)-D-glucosaminyl-1,6-beta-D-glucosamine 1,4-bisphosphate -> CMP + H+ + KDO-lipid IV(A) in the cytosol. 3-deoxy-D-manno-octulosonic acid transferase (EC 2.4.99.12), no gene assigned. MetaNetX MNXR3619.
- Sedoheptulose 7-phosphate <-> D-Glycero-D-manno-heptose 7-phosphate in the cytosol. sedoheptulose 7-phosphate isomerase (reversible) (EC 5.3.1.-), no gene assigned. MetaNetX MNXR19002.
- ATP + D-Glycero-D-manno-heptose 7-phosphate -> ADP + D-Glycero-D-manno-heptose 1,7-bisphosphate + H+ in the cytosol. D-glycero-D-manno-heptose 7-phosphate kinase (EC 2.7.1.167, 2.7.7.70), no gene assigned. MetaNetX MNXR58824.
- D-Glycero-D-manno-heptose 1,7-bisphosphate + H2O -> D-Glycero-D-manno-heptose 1-phosphate + phosphate in the cytosol. D-glycero-D-manno-heptose 1,7-bisphosphate phosphatase (EC 3.1.3.82, 3.1.3.83), encoded by BE67_RS20650. MetaNetX MNXR2786.
- ATP + D-Glycero-D-manno-heptose 1-phosphate + H+ -> ADP-D-glycero-D-manno-heptose + Diphosphate in the cytosol. D-glycero-D-manno-hepose 1-phosphate adenyltransferase (EC 2.7.1.167, 2.7.7.70), no gene assigned. MetaNetX MNXR74523.
- ADP-D-glycero-D-manno-heptose -> ADP-L-glycero-D-manno-heptose in the cytosol. ADP-D-glycero-D-manno-heptose epimerase (EC 5.1.3.20), encoded by BE67_RS04360 or WP_001437622.1. MetaNetX MNXR74422.
- dTDP-4-dehydro-6-deoxy-L-mannose(2-) + H+ + NADPH <-> dTDP-L-rhamnose + NADP+ in the cytosol. dTDP-4-dehydrorhamnose reductase, reversible (EC 1.1.1.133), no gene assigned. MetaNetX MNXR69950.
- H2O + UDP-3-O-(3-hydroxytetradecanoyl)-N-acetylglucosamine -> Acetate + UDP-3-O-(3-hydroxytetradecanoyl)-D-glucosamine in the cytosol. UDP-3-O-acetylglucosamine deacetylase (EC 3.5.1.108), encoded by WP_000595482.1 or BE67_RS21150. MetaNetX MNXR56025.
- (R)-3-Hydroxytetradecanoyl-[acyl-carrier protein] + UDP-3-O-(3-hydroxytetradecanoyl)-D-glucosamine -> acyl carrier protein + H+ + UDP-2,3-bis(3-hydroxytetradecanoyl)glucosamine in the cytosol. UDP-3-O-(3-hydroxymyristoyl)glucosamine acyltransferase (EC 2.3.1.191), encoded by BE67_RS20765 or BE67_RS13275. MetaNetX MNXR38093.
- 2,3-Bis(3-hydroxytetradecanoyl)-beta-D-glucosaminyl 1-phosphate + UDP-2,3-bis(3-hydroxytetradecanoyl)glucosamine -> H+ + Lipid A Disaccharide + UDP in the cytosol. Lipid A disaccaride synthase (EC 2.4.1.182), encoded by BE67_RS20750 or WP_000139654.1. MetaNetX MNXR55674.
- ATP + Lipid A Disaccharide -> ADP + H+ + 2,3,23-Tetrakis(beta-hydroxymyristoyl)-D-glucosaminyl-1,6-beta-D-glucosamine 1,4-bisphosphate in the cytosol. Tetraacyldisaccharide 4kinase (EC 2.7.1.130), encoded by WP_000570540.1 or BE67_RS17385. MetaNetX MNXR5010.
- H2O + UDP-2,3-bis(3-hydroxytetradecanoyl)glucosamine -> 2 H+ + 2,3-Bis(3-hydroxytetradecanoyl)-beta-D-glucosaminyl 1-phosphate + UMP in the cytosol. UDP-sugar hydrolase (EC 3.6.1.45), encoded by BE67_RS19170. MetaNetX MNXR5314.